One subsystem of ModelinRefCondition_mercppyr_c (bgoli/cbmpy-dev), a genome-scale metabolic model of an organism or community that the file does not name: 4 reactions.
The model file names no subsystems; reactions are grouped by the subsystem or pathway that their identifiers have in BiGG, VMH, KEGG or MetaCyc, so a group may be only a fragment of its pathway.

1. cob(II)yrinic acid a,c-diamide reductase
   Nicotinamide adenine dinucleotide - reduced + 2 Cob(II)yrinate a,c diamide => H+ + Nicotinamide adenine dinucleotide + 2 Cob(I)yrinate a,c diamide  (cytosol)

2. phosphopantothenate-cysteine ligase, EC 6.3.2.5
   CTP + L-Cysteine + D-4'-Phosphopantothenate => H+ + Phosphate + CDP + N-((R)-4-Phosphopantothenoyl)-L-cysteine  (cytosol)

3. adenosylcobinamide-phosphate synthase, EC 6.3.1.10
   ATP + Adenosyl cobyrinate hexaamide, Adenosylcobyric acid + D-1-Aminopropan-2-ol O-phosphate => ADP + H+ + Adenosyl cobinamide phosphate + Phosphate  (cytosol)

4. adenosylcobinamide-phosphate synthase, EC 6.3.1.10
   ATP + Adenosyl cobyrinate hexaamide, Adenosylcobyric acid + 1-Aminopropan-2-ol => ADP + H+ + Phosphate + Adenosyl cobinamide  (cytosol)

Subsystem: Vitamins and Cofactor Biosynthesis